One subsystem of SRR9220717.asm1 (Gibbons-Lab/2021_microbiome_course_data), a genome-scale metabolic model of an organism or community that the file does not name: 3 reactions and 3 genes.
The model file names no subsystems; reactions are grouped by the subsystem or pathway that their identifiers have in BiGG, VMH, KEGG or MetaCyc, so a group may be only a fragment of its pathway.

1. Myo-inositol 1-phosphatase
   H2O + 1D-myo-Inositol 1-phosphate → Myo-Inositol + Phosphate  (cytosol)
   Genes: k141_0_85

2. UDP-N-acetylglucosamine diphosphorylase
   N-Acetyl-D-glucosamine 1-phosphate + UTP + H+ → Diphosphate + UDP-N-acetyl-D-glucosamine  (cytosol)
   Genes: k141_112_65

3. UDP-N-acetylglucosamine 1-carboxyvinyltransferase
   Phosphoenolpyruvate + UDP-N-acetyl-D-glucosamine → Phosphate + UDP-N-acetyl-3-O-(1-carboxyvinyl)-D-glucosamine  (cytosol)
   Genes: k141_195_172

Genes: k141_0_85, k141_195_172, k141_112_65

Subsystem: Cell Wall/Membrane/Envelope Metabolism